One subsystem of Path2Models BMID000000141524, a genome-scale metabolic model of Thiomonas intermedia (strain K12): 2 reactions and 1 gene.
The model assigns no subsystems; reactions are grouped by the KEGG pathway of their KEGG reaction, so a group may be only a fragment of its pathway. Arrows are two-way because the pipeline did not curate directions.

1. 1-hydroxymethylnaphthalene:NAD+ oxidoreductase, EC 1.1.1.1
   H(+) + NADH(2-) + 1-naphthaldehyde <=> (1-naphthyl)methanol + NAD(+)  (intracellular)
   Genes: Tint_1602

2. (2-naphthyl)methanol:NAD+ oxidoreductase, EC 1.1.1.1, 1.1.1.90
   H(+) + NADH(2-) + 2-naphthaldehyde <=> (2-naphthyl)methanol + NAD(+)  (intracellular)
   Genes: Tint_1602

Subsystem: Naphthalene degradation